Aminoacyl-tRNA biosynthesis in Rhodotorula toruloides NP11
Subsystem of Rhodosporidium toruloides-GEM_v1.3.0 (ranaabarghout/kinGEMs), a genome-scale metabolic model of Rhodotorula toruloides NP11. It holds 33 reactions and 30 genes.
The model file names no subsystems; reactions are grouped by the subsystem or pathway that their identifiers have in BiGG, VMH, KEGG or MetaCyc, so a group may be only a fragment of its pathway.

- ATP + L-alanine + tRNA(Ala) → Ala-tRNA(Ala) + AMP + diphosphate in the cytoplasm. alanyl-tRNA synthetase (EC 6.1.1.7), encoded by RHTO_06064. KEGG R03038; MetaNetX MNXR95701;MNXR107903. Included by getModelFromHomology
- 4-guanidinobutanamide + H2O → 4-guanidinobutanoic acid + ammonium in the cytoplasm. amidase (EC 6.3.5.7), encoded by RHTO_05040. Rhea 34375; KEGG R03180; MetaNetX MNXR95812. Included by getModelFromHomology
- ATP + L-arginine + tRNA(Arg) → AMP + Arg-tRNA(Arg) + diphosphate in the cytoplasm. arginyl-tRNA synthetase (EC 6.1.1.19), encoded by RHTO_02671. KEGG R03646; MetaNetX MNXR95950. Included by getModelFromHomology
- ATP + L-arginine + tRNA(Arg) → AMP + Arg-tRNA(Arg) + diphosphate in the mitochondrion. arginyl-tRNA synthetase (EC 6.1.1.19), encoded by RHTO_02671. KEGG R03646; MetaNetX MNXR95950. Included by getModelFromHomology
- ATP + L-asparagine + tRNA(Asn) → AMP + Asn-tRNA(Asn) + diphosphate in the cytoplasm. Asparaginyl-tRNA synthetase (EC 6.1.1.22), encoded by RHTO_04575. KEGG R03648; MetaNetX MNXR96064. Included by getModelFromHomology
- ATP + L-asparagine + tRNA(Asn) → AMP + Asn-tRNA(Asn) + diphosphate in the mitochondrion. asparaginyl-tRNA synthetase, miotchondrial (EC 6.1.1.22), encoded by RHTO_02304. KEGG R03648; MetaNetX MNXR96064. Included by getModelFromHomology
- ATP + L-aspartate + tRNA(Asp) → AMP + Asp-tRNA(Asp) + diphosphate in the cytoplasm. Aspartyl-tRNA synthetase (EC 6.1.1.12), encoded by RHTO_01051. KEGG R05577; MetaNetX MNXR96101;MNXR125383. Included by getModelFromHomology
- ATP + L-cysteine + tRNA(Cys) → AMP + Cys-tRNA(Cys) + diphosphate in the cytoplasm. cysteinyl-tRNA synthetase (EC 6.1.1.16), encoded by RHTO_07717. KEGG R03650; MetaNetX MNXR97018;MNXR137408. Included by getModelFromHomology
- ATP + L-glutamine + tRNA(Gln) → AMP + diphosphate + Gln-tRNA(Gln) in the cytoplasm. glutaminyl-tRNA synthetase (EC 6.1.1.18), encoded by RHTO_04465. KEGG R03652; MetaNetX MNXR100257;MNXR115929. Included by getModelFromHomology
- ATP + L-glutamate + tRNA(Glu) → AMP + diphosphate + Glu-tRNA(Glu) in the cytoplasm. glutamyl-tRNA synthetase (EC 6.1.1.17), encoded by RHTO_03621. KEGG R05578; MetaNetX MNXR100295. Included by getModelFromHomology
- ATP + L-glutamate + tRNA(Glu) → AMP + diphosphate + Glu-tRNA(Glu) in the mitochondrion. glutamyl-tRNA synthetase (EC 6.1.1.17), encoded by RHTO_08004. KEGG R05578; MetaNetX MNXR100295. Included by getModelFromHomology
- ATP + L-glycine + tRNA(Gly) → AMP + diphosphate + Gly-tRNA(Gly) in the cytoplasm. glycyl-tRNA synthetase (EC 6.1.1.14), encoded by RHTO_03126. KEGG R03654; MetaNetX MNXR100365;MNXR136496. Included by getModelFromHomology
- ATP + L-histidine + tRNA(His) → AMP + diphosphate + His-tRNA(His) in the cytoplasm. histidyl-tRNA synthetase (EC 6.1.1.21), encoded by RHTO_00221. KEGG R03655; MetaNetX MNXR100643. Included by getModelFromHomology
- ATP + L-histidine + tRNA(His) → AMP + diphosphate + His-tRNA(His) in the mitochondrion. histidyl-tRNA synthetase (EC 6.1.1.21), encoded by RHTO_00221. KEGG R03655; MetaNetX MNXR100643. Included by getModelFromHomology
- ATP + L-isoleucine + tRNA(Ile) → AMP + diphosphate + Ile-tRNA(Ile) in the cytoplasm. isoleucyl-tRNA synthetase (EC 6.1.1.5), encoded by RHTO_04405. KEGG R03656; MetaNetX MNXR100820;MNXR137289. Included by getModelFromHomology
- ATP + L-isoleucine + tRNA(Ile) → AMP + diphosphate + Ile-tRNA(Ile) in the mitochondrion. isoleucyl-tRNA synthetase (EC 6.1.1.5), encoded by RHTO_03176. KEGG R03656; MetaNetX MNXR100820;MNXR137289. Included by getModelFromHomology
- ATP + L-leucine + tRNA(Leu) → AMP + diphosphate + Leu-tRNA(Leu) in the cytoplasm. leucyl-tRNA synthetase (EC 6.1.1.4), encoded by RHTO_06477. KEGG R03657; MetaNetX MNXR101053. Included by getModelFromHomology
- ATP + L-lysine + tRNA(Lys) → AMP + diphosphate + Lys-tRNA(Lys) in the cytoplasm. lysyl-tRNA synthetase (EC 6.1.1.6), encoded by RHTO_06035. KEGG R03658; MetaNetX MNXR101264. Included by getModelFromHomology
- ATP + L-lysine + tRNA(Lys) → AMP + diphosphate + Lys-tRNA(Lys) in the mitochondrion. lysyl-tRNA synthetase (EC 6.1.1.6), encoded by RHTO_06035. KEGG R03658; MetaNetX MNXR101264. Included by getModelFromHomology
- ATP + L-methionine + tRNA(Met) → AMP + diphosphate + Met-tRNA(Met) in the cytoplasm. methionyl-tRNA synthetase (EC 6.1.1.10), encoded by RHTO_06168. KEGG R03659; MetaNetX MNXR101488;MNXR125385. Included by getModelFromHomology
- ATP + L-methionine + tRNA(Met) → AMP + diphosphate + Met-tRNA(Met) in the mitochondrion. methionyl-tRNA synthetase (EC 6.1.1.10), encoded by RHTO_03139. KEGG R03659; MetaNetX MNXR101488;MNXR125385. Included by getModelFromHomology
- ATP + L-phenylalanine + tRNA(Phe) → AMP + diphosphate + Phe-tRNA(Phe) in the cytoplasm. phenylalanyl-tRNA synthetase (EC 6.1.1.20), encoded by RHTO_04871 and RHTO_06273. KEGG R03660; MetaNetX MNXR102634;MNXR137254. Included by getModelFromHomology
- ATP + L-phenylalanine + tRNA(Phe) → AMP + diphosphate + Phe-tRNA(Phe) in the mitochondrion. phenylalanyl-tRNA synthetase (EC 6.1.1.20), encoded by RHTO_04447. KEGG R03660; MetaNetX MNXR102634;MNXR137254. Included by getModelFromHomology
- ATP + L-proline + tRNA(Pro) → AMP + diphosphate + H+ + Pro-tRNA(Pro) in the cytoplasm. prolyl-tRNA synthetase (EC 6.1.1.15), encoded by RHTO_00794. KEGG R03661; MetaNetX MNXR103208. Included by getModelFromHomology
- ATP + L-serine + tRNA(Ser) → AMP + diphosphate + Ser-tRNA(Ser) in the cytoplasm. seryl-tRNA synthetase (EC 6.1.1.11), encoded by RHTO_01083 or RHTO_06886. KEGG R03662; MetaNetX MNXR104350;MNXR125384. Included by getModelFromHomology
- ATP + L-threonine + tRNA(Thr) → AMP + diphosphate + Thr-tRNA(Thr) in the cytoplasm. threonyl-tRNA synthetase (EC 6.1.1.3), encoded by RHTO_00152. KEGG R03663; MetaNetX MNXR104848. Included by getModelFromHomology
- ATP + L-threonine + tRNA(Thr) → AMP + diphosphate + Thr-tRNA(Thr) in the mitochondrion. threonyl-tRNA synthetase (EC 6.1.1.3), encoded by RHTO_00152. KEGG R03663; MetaNetX MNXR104848. Included by getModelFromHomology
- ATP + L-tryptophan + tRNA(Trp) → AMP + diphosphate + Trp-tRNA(Trp) in the cytoplasm. tryptophanyl-tRNA synthetase (EC 6.1.1.2), encoded by RHTO_08139. KEGG R03664; MetaNetX MNXR104948;MNXR137402. Included by getModelFromHomology
- ATP + L-tryptophan + tRNA(Trp) → AMP + diphosphate + Trp-tRNA(Trp) in the mitochondrion. tryptophanyl-tRNA synthetase (EC 6.1.1.2), encoded by RHTO_03153. KEGG R03664; MetaNetX MNXR104948;MNXR137402. Included by getModelFromHomology
- ATP + L-tyrosine + tRNA(Tyr) → AMP + diphosphate + Tyr-tRNA(Tyr) in the cytoplasm. tyrosyl-tRNA synthetase (EC 6.1.1.1), encoded by RHTO_02643. KEGG R02918; MetaNetX MNXR105001. Included by getModelFromHomology
- ATP + L-tyrosine + tRNA(Tyr) → AMP + diphosphate + Tyr-tRNA(Tyr) in the mitochondrion. tyrosyl-tRNA synthetase (EC 6.1.1.1), encoded by RHTO_06171. KEGG R02918; MetaNetX MNXR105001. Included by getModelFromHomology
- ATP + L-valine + tRNA(Val) → AMP + diphosphate + Val-tRNA(Val) in the cytoplasm. valyl-tRNA synthetase (EC 6.1.1.9), encoded by RHTO_02531. KEGG R03665; MetaNetX MNXR105186. Included by getModelFromHomology
- ATP + L-valine + tRNA(Val) → AMP + diphosphate + Val-tRNA(Val) in the mitochondrion. valyl-tRNA synthetase (EC 6.1.1.9), encoded by RHTO_02531. KEGG R03665; MetaNetX MNXR105186. Included by getModelFromHomology

Genes: RHTO_06064, RHTO_05040, RHTO_02671, RHTO_04575, RHTO_02304, RHTO_01051, RHTO_07717, RHTO_04465, RHTO_03621, RHTO_08004, RHTO_03126, RHTO_00221, RHTO_04405, RHTO_03176, RHTO_06477, RHTO_06035, RHTO_06168, RHTO_03139, RHTO_04871, RHTO_06273, RHTO_04447, RHTO_00794, RHTO_01083, RHTO_06886, RHTO_00152, RHTO_08139, RHTO_03153, RHTO_02643, RHTO_06171, RHTO_02531